A KEGG organism pathway
Organism: Histophilus somni 129PT (Prokaryotes > Bacteria > other Gammaproteobacteria > Histophilus)
The steps and any description are KEGG's general ones. This genome's genes are matched to them by orthology.

Reaction sequence 1
1) Octanoyl-[acp] => [Lipoyl-carrier protein E2]-N6-octanoyl-L-lysine. Octanoyl-[acp] + Lipoyl-carrier protein E2 <=> [Lipoyl-carrier protein E2]-N6-octanoyl-L-lysine + Acyl-carrier protein (R12427, EC 2.3.1.181). Catalysed by lipoyl(octanoyl) transferase: lipB (HS_0316).
2) [Lipoyl-carrier protein E2]-N6-octanoyl-L-lysine => Enzyme N6-(dihydrolipoyl)lysine. [Lipoyl-carrier protein E2]-N6-octanoyl-L-lysine + [Fe-S] cluster scaffold protein carrying a [4Fe-4S]2+ cluster + 2 S-Adenosyl-L-methionine + 2 Reduced [2Fe-2S] ferredoxin + 8 H+ <=> Enzyme N6-(dihydrolipoyl)lysine + [Fe-S] cluster scaffold protein + 2 Hydrogen sulfide + 4 Fe2+ + 2 L-Methionine + 2 5'-Deoxyadenosine + 2 Oxidized [2Fe-2S] ferredoxin (R12423, EC 2.8.1.8). Catalysed by lipoyl synthase: lipA (HS_0315).
3) From the substrate of step 1: Octanoyl-[acp] => [Glycine cleavage system H]-N6-octanoyl-L-lysine. Octanoyl-[acp] + Glycine cleavage system H <=> [Glycine cleavage system H]-N6-octanoyl-L-lysine + Acyl-carrier protein (R12428, EC 2.3.1.181). Catalysed by lipoyl(octanoyl) transferase: lipB.
4) [Glycine cleavage system H]-N6-octanoyl-L-lysine => Dihydrolipoylprotein. [Glycine cleavage system H]-N6-octanoyl-L-lysine + [Fe-S] cluster scaffold protein carrying a [4Fe-4S]2+ cluster + 2 S-Adenosyl-L-methionine + 2 Reduced [2Fe-2S] ferredoxin + 8 H+ <=> Dihydrolipoylprotein + [Fe-S] cluster scaffold protein + 2 Hydrogen sulfide + 4 Fe2+ + 2 L-Methionine + 2 5'-Deoxyadenosine + 2 Oxidized [2Fe-2S] ferredoxin (R12424, EC 2.8.1.8). Catalysed by lipoyl synthase: lipA.

The pathway described above: Lipoic acid metabolism - Histophilus somni 129PT
KEGG pathway hso00785
Class: Metabolism > Metabolism of cofactors and vitamins

Modules complete in this genome
* Pyruvate oxidation, pyruvate => acetyl-CoA (M00307)
* Lipoic acid biosynthesis, plants and bacteria, octanoyl-ACP => dihydrolipoyl-E2/H (M00881)
